AGORA 1.03 Bacteroides fluxus YIT 12057: Pyrimidine catabolism
Organism: Bacteroides fluxus YIT 12057
12 reactions and 12 genes.

1. DCMP Deaminase (DCMPDA), EC 3.5.4.12
   dCMP + H2O + H+ <-> dUMP + Ammonium  (cytosol)
   Genes: g.3281.peg.651

2. 5-Nucleotidase (dUMP) (NTD1), EC 3.1.3.5, 3.1.3.89
   dUMP + H2O -> Deoxyuridine + phosphate  (cytosol)
   Genes: (g.3281.peg.2459 or g.3281.peg.2313 or g.3281.peg.1231) or g.3281.peg.780

3. dCTP aminohydrolase (dUMP-forming) (DCTPAH)
   dCTP + 2 H2O -> dUMP + Ammonium + Diphosphate  (cytosol)
   Genes: g.3281.peg.2550

4. Dihydropyrimidinase (5, 6-Dihydrouracil) (DHPM1), EC 3.5.2.2
   5,6-dihydrouracil + H2O -> N-carbamoyl-beta-alaninate + H+  (cytosol)
   Genes: g.3281.peg.2104 or g.3281.peg.2471 or g.3281.peg.2551

5. Dihydropyrimidinase (Dihydrothymine) (DHPM2), EC 3.5.2.2
   5,6-dihydrothymine + H2O -> 3-Ureidoisobutyrate + H+  (cytosol)
   Genes: g.3281.peg.2551 or g.3281.peg.2104 or g.3281.peg.2471

6. DUTP Diphosphatase (DUTPDP), EC 3.6.1.-, 3.6.1.23, 3.6.1.9
   dUTP + H2O -> dUMP + H+ + Diphosphate  (cytosol)
   Genes: g.3281.peg.2378 or g.3281.peg.1671

7. 5-Nucleotidase (UMP) (NTD2), EC 3.1.3.5
   H2O + UMP -> phosphate + Uridine  (cytosol)
   Genes: g.3281.peg.2459 or g.3281.peg.2313 or g.3281.peg.1231

8. 5-Nucleotidase (dCMP) (NTD3), EC 3.1.3.5, 3.1.3.89
   dCMP + H2O -> Deoxycytidine + phosphate  (cytosol)
   Genes: g.3281.peg.2313 or g.3281.peg.1231 or g.3281.peg.2459

9. Deoxycytidine Deaminase (DCYTD), EC 3.5.4.5
   Deoxycytidine + H2O + H+ -> Deoxyuridine + Ammonium  (cytosol)
   Genes: g.3281.peg.2550 or g.3281.peg.688

10. 5-Nucleotidase (CMP) (NTD4), EC 3.1.3.5, 3.1.3.91
   CMP + H2O -> Cytidine + phosphate  (cytosol)
   Genes: g.3281.peg.1231 or g.3281.peg.2313 or g.3281.peg.2459

11. Cytidine Deaminase (CYTD), EC 3.5.4.5
   Cytidine + H2O + H+ -> Ammonium + Uridine  (cytosol)
   Genes: g.3281.peg.2550 or g.3281.peg.688

12. 5-Nucleotidase (dTMP) (NTD5), EC 3.1.3.35, 3.1.3.5, 3.1.3.89
   dTMP + H2O -> phosphate + Thymidine  (cytosol)
   Genes: g.3281.peg.2459 or g.3281.peg.2313 or g.3281.peg.1231